2-deoxy-D-ribose degradation II in an organism or community that the file does not name
Subsystem of R_intestinalis_L182 (cumbof/muODE), a genome-scale metabolic model of an organism or community that the file does not name. It holds 21 reactions and 2 genes.

1. Succinyl-CoA:acetyl-CoA C-acyltransferase (rxn00598_c0), EC 2.3.1.16, 2.3.1.9
   CoA + 3-Oxoadipyl-CoA → Acetyl-CoA + Succinyl-CoA  (cytosol)
   Genes: LR027880_1_613

2. Acetyl-CoA:acetyl-CoA C-acetyltransferase (rxn00178_c0), EC 2.3.1.16, 2.3.1.9
   2 Acetyl-CoA ⇌ CoA + Acetoacetyl-CoA  (cytosol)
   Genes: LR027880_1_613

3. acetyl-CoA:propanoyl-CoA 2-C-acetyltransferase (rxn00676_c0), EC 2.3.1.16, 2.3.1.9
   Acetyl-CoA + Propionyl-CoA ⇌ CoA + 2-Methylacetoacetyl-CoA  (cytosol)
   Genes: LR027880_1_613

4. butanoyl-CoA:acetyl-CoA C-butanoyltransferase (rxn00874_c0), EC 2.3.1.16, 2.3.1.9
   Acetyl-CoA + Butyryl-CoA ⇌ CoA + 3-Oxohexanoyl-CoA  (cytosol)
   Genes: LR027880_1_613

5. Octanoyl-CoA:acetyl-CoA C-acyltransferase (rxn02680_c0), EC 2.3.1.16, 2.3.1.9
   Acetyl-CoA + Octanoyl-CoA ⇌ CoA + 3-Oxodecanoyl-CoA  (cytosol)
   Genes: LR027880_1_613

6. myristoyl-CoA:acetylCoA C-myristoyltransferase (rxn02804_c0), EC 2.3.1.16, 2.3.1.9
   Acetyl-CoA + Myristoyl-CoA ⇌ CoA + 3-Oxopalmitoyl-CoA  (cytosol)
   Genes: LR027880_1_613

7. Decanoyl-CoA:acetyl-CoA C-acyltransferase (rxn03243_c0), EC 2.3.1.16, 2.3.1.9
   Acetyl-CoA + Decanoyl-CoA ⇌ CoA + 3-Oxododecanoyl-CoA  (cytosol)
   Genes: LR027880_1_613

8. Hexanoyl-CoA:acetyl-CoA C-acyltransferase (rxn03248_c0), EC 2.3.1.16, 2.3.1.9
   Acetyl-CoA + Hexanoyl-CoA ⇌ CoA + 3-Oxooctanoyl-CoA  (cytosol)
   Genes: LR027880_1_613

9. rxn03796 (rxn03796_c0), EC 2.3.1.16, 2.3.1.9
   CoA + Benzoyl acetyl-CoA ⇌ H+ + Acetyl-CoA + Benzoyl-CoA  (cytosol)
   Genes: LR027880_1_613

10. Acyl-CoA:acetyl-CoA C-acyltransferase (rxn05831_c0), EC 2.3.1.16, 2.3.1.9
   Acetyl-CoA + Acyl-CoA ⇌ CoA + 3-Oxoacyl-CoA  (cytosol)
   Genes: LR027880_1_613

11. Lauroyl-CoA:acetyl-CoA C-acyltransferase (rxn06510_c0), EC 2.3.1.16, 2.3.1.9
   Acetyl-CoA + Lauroyl-CoA ⇌ CoA + 3-Oxotetradecanoyl-CoA  (cytosol)
   Genes: LR027880_1_613

12. rxn07681 (rxn07681_c0), EC 2.3.1.16, 2.3.1.9
   Acetyl-CoA + OPC6-CoA ⇌ CoA + 3-Oxo-OPC8-CoA  (cytosol)
   Genes: LR027880_1_613

13. rxn07685 (rxn07685_c0), EC 2.3.1.16, 2.3.1.9
   Acetyl-CoA + OPC4-CoA ⇌ CoA + 3-Oxo-OPC6-CoA  (cytosol)
   Genes: LR027880_1_613

14. rxn07689 (rxn07689_c0), EC 2.3.1.16, 2.3.1.9
   Acetyl-CoA + (+)-7-Isojasmonic acid CoA ⇌ CoA + 3-Oxo-OPC4-CoA  (cytosol)
   Genes: LR027880_1_613

15. rxn07727 (rxn07727_c0), EC 2.3.1.16, 2.3.1.9
   Acetyl-CoA + (4Z,7Z,10Z,13Z,16Z,19Z)-Docosahexaenoyl-CoA ⇌ CoA + (6Z,9Z,12Z,15Z,18Z,21Z)-3-Oxotetracosahexa-6,9,12,15,18,21-enoyl-CoA  (cytosol)
   Genes: LR027880_1_613

16. rxn07743 (rxn07743_c0), EC 2.3.1.16, 2.3.1.9
   Acetyl-CoA + (4Z,7Z,10Z,13Z,16Z)-Docosapentaenoyl-CoA ⇌ CoA + (6Z,9Z,12Z,15Z,18Z)-3-Oxotetracosapenta-6,9,12,15,18-enoyl-CoA  (cytosol)
   Genes: LR027880_1_613

17. 7-methyl-3-oxo-6-octenoyl-CoA:acetyl-CoA C-acyltransferase (rxn07880_c0), EC 2.3.1.16, 2.3.1.9
   CoA + 7-Methyl-3-oxo-6-octenoyl-CoA ⇌ Acetyl-CoA + 5-Methylhex-4-enoyl-CoA  (cytosol)
   Genes: LR027880_1_613

18. 3-methylcrotonyl-CoA:acetyl-CoA C-acyltransferase (rxn07884_c0), EC 2.3.1.16, 2.3.1.9
   CoA + 5-Methyl-3-oxo-4-hexenoyl-CoA ⇌ H+ + Acetyl-CoA + Dimethylacryloyl-CoA  (cytosol)
   Genes: LR027880_1_613

19. acetyl-CoA C-acyltransferase, putative / 3-ketoacyl-CoA thiolase, putative (rxn03288_c0), EC 2.3.1.16, 2.3.1.9
   CoA + 3alpha,7alpha-Dihydroxy-5beta-24-oxocholestanoyl-CoA → Propionyl-CoA + Chenodeoxyglycocholoyl-CoA  (cytosol)
   Genes: LR027880_1_613

20. ATP:(R)-glycerate 2-phosphotransferase (rxn08647_c0), EC 2.7.1.165
   ATP + Glycerate → H+ + ADP + 2-Phospho-D-glycerate  (cytosol)
   Genes: LR027880_1_2819

21. 3-ketoacyl-CoA thiolase (rxn08767_c0), EC 2.3.1.16, 2.3.1.9
   CoA + 3-Oxostearoyl-CoA → H+ + Acetyl-CoA + Palmitoyl-CoA  (cytosol)
   Genes: LR027880_1_613